Aromatic Compounds Degradation, B Ketoadipate pathway in an organism or community that the file does not name
Subsystem of SRR9206312.asm1 (Gibbons-Lab/2021_microbiome_course_data), a genome-scale metabolic model of an organism or community that the file does not name. It holds 5 reactions.
The model file names no subsystems; reactions are grouped by the subsystem or pathway that their identifiers have in BiGG, VMH, KEGG or MetaCyc, so a group may be only a fragment of its pathway.

reaction | equation | compartment | EC | gene rule | PMID
Dehydroshikimate dehydratase | 3-Dehydroshikimate => 3,4-Dihydroxybenzoate + H2O | cytosol | 4.2.1.118 | - | -
Protocatechuate 3 4 dioxygenase | 3,4-Dihydroxybenzoate + O2 => Cis,cis-Butadiene-1,2,4-tricarboxylate + 2 H+ | cytosol | 1.13.11.3 | - | -
3 carboxy cis cis muconate cycloisomerase | Cis,cis-Butadiene-1,2,4-tricarboxylate + H+ => 4-Carboxymuconolactone | cytosol | 5.5.1.2 | - | -
3-oxoadipate enol-lactone hydrolase | 5-Oxo-4,5-dihydrofuran-2-acetate + H2O => 3-Oxoadipate + H+ | cytosol | 3.1.1.24 | - | -
3-oxoadipate CoA-transferase | 3-Oxoadipate + Succinyl-CoA => 3-Oxoadipyl-CoA + Succinate | cytosol | 2.8.3.6 | - | -